Pathway: Metabolic pathways - Clostridium diolis (part 1 of 7)
KEGG pathway cdy01100
Organism: Clostridium diolis (Prokaryotes > Bacteria > Clostridia > Clostridium)
Derived from the reference map by orthology, which does not show that the pathway is active here.
Class: Pathway map

Fatty acid biosynthesis, elongation (module M00083, complete in this genome)
1) Acetyl-[acyl-carrier protein] + Malonyl-[acyl-carrier protein] <=> Acetoacetyl-[acp]. Acetyl-[acyl-carrier protein] + Malonyl-[acyl-carrier protein] <=> Acetoacetyl-[acp] + CO2 + Acyl-carrier protein (R04355, EC 2.3.1.179). Catalysed by 3-oxoacyl-[acyl-carrier-protein] synthase II: fabF (F3K33_05625), fabF (F3K33_20380).
2) Acetoacetyl-[acp] <=> (3R)-3-Hydroxybutanoyl-[acyl-carrier protein]. (3R)-3-Hydroxybutanoyl-[acyl-carrier protein] + NADP+ <=> Acetoacetyl-[acp] + NADPH + H+ (R04533, EC 1.1.1.100). Catalysed by 3-oxoacyl-[acyl-carrier protein] reductase: fabG (F3K33_05620), F3K33_12265, F3K33_19950.
3) (3R)-3-Hydroxybutanoyl-[acyl-carrier protein] <=> But-2-enoyl-[acyl-carrier protein]. (3R)-3-Hydroxybutanoyl-[acyl-carrier protein] <=> But-2-enoyl-[acyl-carrier protein] + H2O (R04428, EC 4.2.1.59). Catalysed by 3-hydroxyacyl-[acyl-carrier-protein] dehydratase: fabZ (F3K33_05635).
4) But-2-enoyl-[acyl-carrier protein] <=> Butyryl-[acp]. Butyryl-[acp] + NAD+ <=> But-2-enoyl-[acyl-carrier protein] + NADH + H+ (R04429, EC 1.3.1.9). Catalysed by enoyl-[acyl-carrier protein] reductase / trans-2-enoyl-CoA reductase (NAD+): F3K33_10410; enoyl-[acyl-carrier protein] reductase II: fabK (F3K33_05610).
5) Butyryl-[acp] + Malonyl-[acyl-carrier protein] <=> 3-Oxohexanoyl-[acp]. Butyryl-[acp] + Malonyl-[acyl-carrier protein] <=> 3-Oxohexanoyl-[acp] + CO2 + Acyl-carrier protein (R04952, EC 2.3.1.179). Catalysed by 3-oxoacyl-[acyl-carrier-protein] synthase II: fabF.
6) 3-Oxohexanoyl-[acp] <=> (3R)-3-Hydroxyhexanoyl-[acyl-carrier protein]. (3R)-3-Hydroxyhexanoyl-[acyl-carrier protein] + NADP+ <=> 3-Oxohexanoyl-[acp] + NADPH + H+ (R04953, EC 1.1.1.100). Catalysed by 3-oxoacyl-[acyl-carrier protein] reductase: fabG, F3K33_12265, F3K33_19950.
7) (3R)-3-Hydroxyhexanoyl-[acyl-carrier protein] <=> trans-Hex-2-enoyl-[acp]. (3R)-3-Hydroxyhexanoyl-[acyl-carrier protein] <=> trans-Hex-2-enoyl-[acp] + H2O (R04954, EC 4.2.1.59). Catalysed by 3-hydroxyacyl-[acyl-carrier-protein] dehydratase: fabZ.
8) trans-Hex-2-enoyl-[acp] <=> Hexanoyl-[acp]. Hexanoyl-[acp] + NAD+ <=> trans-Hex-2-enoyl-[acp] + NADH + H+ (R04955, EC 1.3.1.9). Catalysed by enoyl-[acyl-carrier protein] reductase / trans-2-enoyl-CoA reductase (NAD+): F3K33_10410; enoyl-[acyl-carrier protein] reductase II: fabK.
9) Hexanoyl-[acp] + Malonyl-[acyl-carrier protein] <=> 3-Oxooctanoyl-[acp]. Hexanoyl-[acp] + Malonyl-[acyl-carrier protein] <=> 3-Oxooctanoyl-[acp] + CO2 + Acyl-carrier protein (R04957, EC 2.3.1.179). Catalysed by 3-oxoacyl-[acyl-carrier-protein] synthase II: fabF.
10) 3-Oxooctanoyl-[acp] <=> (3R)-3-Hydroxyoctanoyl-[acyl-carrier protein]. (3R)-3-Hydroxyoctanoyl-[acyl-carrier protein] + NADP+ <=> 3-Oxooctanoyl-[acp] + NADPH + H+ (R04536, EC 1.1.1.100). Catalysed by 3-oxoacyl-[acyl-carrier protein] reductase: fabG, F3K33_12265, F3K33_19950.
11) (3R)-3-Hydroxyoctanoyl-[acyl-carrier protein] <=> trans-Oct-2-enoyl-[acp]. (3R)-3-Hydroxyoctanoyl-[acyl-carrier protein] <=> trans-Oct-2-enoyl-[acp] + H2O (R04537, EC 4.2.1.59). Catalysed by 3-hydroxyacyl-[acyl-carrier-protein] dehydratase: fabZ.
12) trans-Oct-2-enoyl-[acp] <=> Octanoyl-[acp]. Octanoyl-[acp] + NAD+ <=> trans-Oct-2-enoyl-[acp] + NADH + H+ (R04958, EC 1.3.1.9). Catalysed by enoyl-[acyl-carrier protein] reductase / trans-2-enoyl-CoA reductase (NAD+): F3K33_10410; enoyl-[acyl-carrier protein] reductase II: fabK.
13) Octanoyl-[acp] + Malonyl-[acyl-carrier protein] <=> 3-Oxodecanoyl-[acp]. Octanoyl-[acp] + Malonyl-[acyl-carrier protein] <=> 3-Oxodecanoyl-[acp] + CO2 + Acyl-carrier protein (R04960, EC 2.3.1.179). Catalysed by 3-oxoacyl-[acyl-carrier-protein] synthase II: fabF.
14) 3-Oxodecanoyl-[acp] <=> (3R)-3-Hydroxydecanoyl-[acyl-carrier protein]. (3R)-3-Hydroxydecanoyl-[acyl-carrier protein] + NADP+ <=> 3-Oxodecanoyl-[acp] + NADPH (R04534, EC 1.1.1.100). Catalysed by 3-oxoacyl-[acyl-carrier protein] reductase: fabG, F3K33_12265, F3K33_19950.
15) (3R)-3-Hydroxydecanoyl-[acyl-carrier protein] <=> trans-Dec-2-enoyl-[acp]. (3R)-3-Hydroxydecanoyl-[acyl-carrier protein] <=> trans-Dec-2-enoyl-[acp] + H2O (R04535, EC 4.2.1.59). Catalysed by 3-hydroxyacyl-[acyl-carrier-protein] dehydratase: fabZ.
16) trans-Dec-2-enoyl-[acp] <=> Decanoyl-[acp]. Decanoyl-[acp] + NAD+ <=> trans-Dec-2-enoyl-[acp] + NADH + H+ (R04961, EC 1.3.1.9). Catalysed by enoyl-[acyl-carrier protein] reductase / trans-2-enoyl-CoA reductase (NAD+): F3K33_10410; enoyl-[acyl-carrier protein] reductase II: fabK.
17) Decanoyl-[acp] + Malonyl-[acyl-carrier protein] <=> 3-Oxododecanoyl-[acp]. Decanoyl-[acp] + Malonyl-[acyl-carrier protein] <=> 3-Oxododecanoyl-[acp] + CO2 + Acyl-carrier protein (R04963, EC 2.3.1.179). Catalysed by 3-oxoacyl-[acyl-carrier-protein] synthase II: fabF.
18) 3-Oxododecanoyl-[acp] <=> (3R)-3-Hydroxydodecanoyl-[acyl-carrier protein]. (3R)-3-Hydroxydodecanoyl-[acyl-carrier protein] + NADP+ <=> 3-Oxododecanoyl-[acp] + NADPH + H+ (R04964, EC 1.1.1.100). Catalysed by 3-oxoacyl-[acyl-carrier protein] reductase: fabG, F3K33_12265, F3K33_19950.
19) (3R)-3-Hydroxydodecanoyl-[acyl-carrier protein] <=> trans-Dodec-2-enoyl-[acp]. (3R)-3-Hydroxydodecanoyl-[acyl-carrier protein] <=> trans-Dodec-2-enoyl-[acp] + H2O (R04965, EC 4.2.1.59). Catalysed by 3-hydroxyacyl-[acyl-carrier-protein] dehydratase: fabZ.
20) trans-Dodec-2-enoyl-[acp] <=> Dodecanoyl-[acyl-carrier protein]. Dodecanoyl-[acyl-carrier protein] + NAD+ <=> trans-Dodec-2-enoyl-[acp] + NADH + H+ (R04724, EC 1.3.1.9). Catalysed by enoyl-[acyl-carrier protein] reductase / trans-2-enoyl-CoA reductase (NAD+): F3K33_10410; enoyl-[acyl-carrier protein] reductase II: fabK.
21) Dodecanoyl-[acyl-carrier protein] + Malonyl-[acyl-carrier protein] <=> 3-Oxotetradecanoyl-[acp]. Dodecanoyl-[acyl-carrier protein] + Malonyl-[acyl-carrier protein] <=> 3-Oxotetradecanoyl-[acp] + CO2 + Acyl-carrier protein (R04726, EC 2.3.1.179). Catalysed by 3-oxoacyl-[acyl-carrier-protein] synthase II: fabF.
22) 3-Oxotetradecanoyl-[acp] <=> (3R)-3-Hydroxytetradecanoyl-[acyl-carrier protein]. (3R)-3-Hydroxytetradecanoyl-[acyl-carrier protein] + NADP+ <=> 3-Oxotetradecanoyl-[acp] + NADPH + H+ (R04566, EC 1.1.1.100). Catalysed by 3-oxoacyl-[acyl-carrier protein] reductase: fabG, F3K33_12265, F3K33_19950.
23) (3R)-3-Hydroxytetradecanoyl-[acyl-carrier protein] <=> trans-Tetradec-2-enoyl-[acp]. (3R)-3-Hydroxytetradecanoyl-[acyl-carrier protein] <=> trans-Tetradec-2-enoyl-[acp] + H2O (R04568, EC 4.2.1.59). Catalysed by 3-hydroxyacyl-[acyl-carrier-protein] dehydratase: fabZ.
24) trans-Tetradec-2-enoyl-[acp] <=> Tetradecanoyl-[acp]. Tetradecanoyl-[acp] + NAD+ <=> trans-Tetradec-2-enoyl-[acp] + NADH + H+ (R04966, EC 1.3.1.9). Catalysed by enoyl-[acyl-carrier protein] reductase / trans-2-enoyl-CoA reductase (NAD+): F3K33_10410; enoyl-[acyl-carrier protein] reductase II: fabK.
25) Tetradecanoyl-[acp] + Malonyl-[acyl-carrier protein] <=> 3-Oxohexadecanoyl-[acp]. Tetradecanoyl-[acp] + Malonyl-[acyl-carrier protein] <=> 3-Oxohexadecanoyl-[acp] + CO2 + Acyl-carrier protein (R04968, EC 2.3.1.179). Catalysed by 3-oxoacyl-[acyl-carrier-protein] synthase II: fabF.
26) 3-Oxohexadecanoyl-[acp] <=> (3R)-3-Hydroxypalmitoyl-[acyl-carrier protein]. (3R)-3-Hydroxypalmitoyl-[acyl-carrier protein] + NADP+ <=> 3-Oxohexadecanoyl-[acp] + NADPH + H+ (R04543, EC 1.1.1.100). Catalysed by 3-oxoacyl-[acyl-carrier protein] reductase: fabG, F3K33_12265, F3K33_19950.
27) (3R)-3-Hydroxypalmitoyl-[acyl-carrier protein] <=> trans-Hexadec-2-enoyl-[acp]. (3R)-3-Hydroxypalmitoyl-[acyl-carrier protein] <=> trans-Hexadec-2-enoyl-[acp] + H2O (R04544, EC 4.2.1.59). Catalysed by 3-hydroxyacyl-[acyl-carrier-protein] dehydratase: fabZ.
28) trans-Hexadec-2-enoyl-[acp] <=> Hexadecanoyl-[acp]. Hexadecanoyl-[acp] + NAD+ <=> trans-Hexadec-2-enoyl-[acp] + NADH + H+ (R04969, EC 1.3.1.9). Catalysed by enoyl-[acyl-carrier protein] reductase / trans-2-enoyl-CoA reductase (NAD+): F3K33_10410; enoyl-[acyl-carrier protein] reductase II: fabK.

Cobalamin biosynthesis, anaerobic, uroporphyrinogen III => sirohydrochlorin => cobyrinate a,c-diamide (module M00924, complete in this genome)
1) Uroporphyrinogen III <=> Precorrin 2. 2 S-Adenosyl-L-methionine + Uroporphyrinogen III <=> 2 S-Adenosyl-L-homocysteine + Precorrin 2 (R03194, EC 2.1.1.107). Catalysed by uroporphyrinogen III methyltransferase / synthase: cobA (F3K33_06880).
2) Precorrin 2 <=> Sirohydrochlorin. Precorrin 2 + NAD+ <=> Sirohydrochlorin + NADH + H+ (R03947, EC 1.3.1.76). Catalysed by precorrin-2 dehydrogenase: F3K33_06870.
3) Sirohydrochlorin <=> Cobalt-sirohydrochlorin. Sirohydrochlorin + Cobalt ion <=> Cobalt-sirohydrochlorin + 2 H+ (R05807, EC 4.99.1.3). Catalysed by sirohydrochlorin cobaltochelatase: F3K33_11815.
4) Cobalt-sirohydrochlorin <=> Cobalt-factor III. Cobalt-sirohydrochlorin + S-Adenosyl-L-methionine <=> Cobalt-factor III + S-Adenosyl-L-homocysteine (R05808, EC 2.1.1.151). Catalysed by precorrin-2/cobalt-factor-2 C20-methyltransferase: F3K33_11850.
5) Cobalt-factor III <=> Cobalt-precorrin 4. S-Adenosyl-L-methionine + Cobalt-factor III + Reduced acceptor <=> S-Adenosyl-L-homocysteine + Cobalt-precorrin 4 + Acceptor (R11580, EC 2.1.1.272). Catalysed by precorrin-3B C17-methyltransferase / cobalt-factor III methyltransferase: cobJ (F3K33_06730).
6) Cobalt-precorrin 4 <=> Cobalt-precorrin 5A. Cobalt-precorrin 4 + S-Adenosyl-L-methionine <=> Cobalt-precorrin 5A + S-Adenosyl-L-homocysteine (R05810, EC 2.1.1.271). Catalysed by precorrin-4/cobalt-precorrin-4 C11-methyltransferase: cobM (F3K33_11855).
7) Cobalt-precorrin 5A <=> Cobalt-precorrin 5B. Cobalt-precorrin 5A + H2O <=> Cobalt-precorrin 5B + Acetaldehyde (R07772, EC 3.7.1.12). Catalysed by cobalt-precorrin 5A hydrolase: cbiG (F3K33_11860).
8) Cobalt-precorrin 5B <=> Cobalt-precorrin 6. Cobalt-precorrin 5B + S-Adenosyl-L-methionine <=> Cobalt-precorrin 6 + S-Adenosyl-L-homocysteine (R07773, EC 2.1.1.195). Catalysed by cobalt-precorrin-5B (C1)-methyltransferase: F3K33_11835.
9) Cobalt-precorrin 6 <=> Cobalt-dihydro-precorrin 6. Cobalt-precorrin 6 + NADH + H+ <=> Cobalt-dihydro-precorrin 6 + NAD+ (R05812, EC 1.3.1.106). Catalysed by precorrin-6A/cobalt-precorrin-6A reductase: F3K33_06735.
10) Cobalt-dihydro-precorrin 6 <=> Cobalt-precorrin 7. Cobalt-dihydro-precorrin 6 + S-Adenosyl-L-methionine <=> Cobalt-precorrin 7 + S-Adenosyl-L-homocysteine + CO2 (R07774, EC 2.1.1.196). Catalysed by cobalt-precorrin-6B (C15)-methyltransferase: cbiT (F3K33_11845).
11) Cobalt-precorrin 7 <=> Cobalt-precorrin 8. Cobalt-precorrin 7 + S-Adenosyl-L-methionine <=> Cobalt-precorrin 8 + S-Adenosyl-L-homocysteine (R07775, EC 2.1.1.289). Catalysed by cobalt-precorrin-7 (C5)-methyltransferase: cbiE (F3K33_11840).
12) Cobalt-precorrin 8 <=> Cobyrinate (R05814, EC 5.4.99.60). Catalysed by precorrin-8X/cobalt-precorrin-8 methylmutase: F3K33_11830.
13) Cobyrinate <=> Cob(II)yrinate a,c diamide. Cobyrinate + 2 L-Glutamine + 2 ATP + 2 H2O <=> Cob(II)yrinate a,c diamide + 2 L-Glutamate + 2 ADP + 2 Orthophosphate (R05815, EC 6.3.5.11). Catalysed by cobyrinic acid a,c-diamide synthase: F3K33_11820.

Valine/isoleucine biosynthesis, pyruvate => valine / 2-oxobutanoate => isoleucine (module M00019, complete in this genome)
1) Pyruvate <=> (S)-2-Acetolactate. (S)-2-Acetolactate + CO2 <=> 2 Pyruvate (R00226, EC 2.2.1.6). Catalysed by acetolactate synthase I/II/III large subunit: ilvB (F3K33_01250), F3K33_13225, ilvB (F3K33_13385), F3K33_13790, F3K33_14535; acetolactate synthase I/III small subunit: ilvN (F3K33_01225), ilvN (F3K33_13390).
2) (S)-2-Acetolactate <=> 3-Hydroxy-3-methyl-2-oxobutanoic acid (R05071, EC 1.1.1.86). Catalysed by ketol-acid reductoisomerase: ilvC (F3K33_01255).
3) 3-Hydroxy-3-methyl-2-oxobutanoic acid => (R)-2,3-Dihydroxy-3-methylbutanoate. (R)-2,3-Dihydroxy-3-methylbutanoate + NADP+ <=> 3-Hydroxy-3-methyl-2-oxobutanoic acid + NADPH + H+ (R04440, EC 1.1.1.86). Catalysed by ketol-acid reductoisomerase: ilvC.
Alternative to steps 2-3: (S)-2-Acetolactate => (R)-2,3-Dihydroxy-3-methylbutanoate. (R)-2,3-Dihydroxy-3-methylbutanoate + NADP+ <=> (S)-2-Acetolactate + NADPH + H+ (R04439, EC 1.1.1.86). Catalysed by ketol-acid reductoisomerase: ilvC.
4) (R)-2,3-Dihydroxy-3-methylbutanoate <=> 3-Methyl-2-oxobutanoic acid. (R)-2,3-Dihydroxy-3-methylbutanoate <=> 3-Methyl-2-oxobutanoic acid + H2O (R04441, EC 4.2.1.9). Catalysed by dihydroxy-acid dehydratase: ilvD (F3K33_07840), F3K33_20950, F3K33_21110.
5) 3-Methyl-2-oxobutanoic acid <=> L-Valine. L-Valine + 2-Oxoglutarate <=> 3-Methyl-2-oxobutanoic acid + L-Glutamate (R01214, EC 2.6.1.42). Catalysed by branched-chain amino acid aminotransferase: F3K33_05470, F3K33_22065.
6) New starting compound: 2-Oxobutanoate <=> (S)-2-Aceto-2-hydroxybutanoate. Pyruvate + 2-Oxobutanoate <=> (S)-2-Aceto-2-hydroxybutanoate + CO2 (R08648, EC 2.2.1.6). Catalysed by acetolactate synthase I/II/III large subunit: ilvB, F3K33_13225, F3K33_13790, F3K33_14535; acetolactate synthase I/III small subunit: ilvN.
7) (S)-2-Aceto-2-hydroxybutanoate <=> (R)-3-Hydroxy-3-methyl-2-oxopentanoate (R05069, EC 1.1.1.86). Catalysed by ketol-acid reductoisomerase: ilvC.
8) (R)-3-Hydroxy-3-methyl-2-oxopentanoate => (R)-2,3-Dihydroxy-3-methylpentanoate. (R)-2,3-Dihydroxy-3-methylpentanoate + NADP+ <=> (R)-3-Hydroxy-3-methyl-2-oxopentanoate + NADPH + H+ (R05068, EC 1.1.1.86). Catalysed by ketol-acid reductoisomerase: ilvC.
9) (R)-2,3-Dihydroxy-3-methylpentanoate <=> (S)-3-Methyl-2-oxopentanoic acid. (R)-2,3-Dihydroxy-3-methylpentanoate <=> (S)-3-Methyl-2-oxopentanoic acid + H2O (R05070, EC 4.2.1.9). Catalysed by dihydroxy-acid dehydratase: ilvD, F3K33_20950, F3K33_21110.
10) (S)-3-Methyl-2-oxopentanoic acid <=> L-Isoleucine. L-Isoleucine + 2-Oxoglutarate <=> (S)-3-Methyl-2-oxopentanoic acid + L-Glutamate (R02199, EC 2.6.1.42). Catalysed by branched-chain amino acid aminotransferase: F3K33_05470, F3K33_22065.

Histidine biosynthesis, PRPP => histidine (module M00026, complete in this genome)
1) 5-Phospho-alpha-D-ribose 1-diphosphate <=> 1-(5-Phospho-D-ribosyl)-ATP. 1-(5-Phospho-D-ribosyl)-ATP + Diphosphate <=> ATP + 5-Phospho-alpha-D-ribose 1-diphosphate (R01071, EC 2.4.2.17). Catalysed by ATP phosphoribosyltransferase: F3K33_07025; ATP phosphoribosyltransferase regulatory subunit: hisZ (F3K33_07020).
2) 1-(5-Phospho-D-ribosyl)-ATP <=> Phosphoribosyl-AMP. 1-(5-Phospho-D-ribosyl)-ATP + H2O <=> Phosphoribosyl-AMP + Diphosphate (R04035, EC 3.6.1.31). Catalysed by phosphoribosyl-ATP pyrophosphohydrolase: hisE (F3K33_07065).
3) Phosphoribosyl-AMP <=> 5-(5-Phospho-D-ribosylaminoformimino)-1-(5-phosphoribosyl)-imidazole-4-carboxamide. Phosphoribosyl-AMP + H2O <=> 5-(5-Phospho-D-ribosylaminoformimino)-1-(5-phosphoribosyl)-imidazole-4-carboxamide (R04037, EC 3.5.4.19). Catalysed by phosphoribosyl-AMP cyclohydrolase: hisI (F3K33_07060).
4) 5-(5-Phospho-D-ribosylaminoformimino)-1-(5-phosphoribosyl)-imidazole-4-carboxamide <=> N-(5'-Phospho-D-1'-ribulosylformimino)-5-amino-1-(5''-phospho-D-ribosyl)-4-imidazolecarboxamide (R04640, EC 5.3.1.16). Catalysed by phosphoribosylformimino-5-aminoimidazole carboxamide ribotide isomerase: hisA (F3K33_07050).
5) N-(5'-Phospho-D-1'-ribulosylformimino)-5-amino-1-(5''-phospho-D-ribosyl)-4-imidazolecarboxamide <=> D-erythro-1-(Imidazol-4-yl)glycerol 3-phosphate. N-(5'-Phospho-D-1'-ribulosylformimino)-5-amino-1-(5''-phospho-D-ribosyl)-4-imidazolecarboxamide + L-Glutamine <=> D-erythro-1-(Imidazol-4-yl)glycerol 3-phosphate + 1-(5'-Phosphoribosyl)-5-amino-4-imidazolecarboxamide + L-Glutamate (R04558, EC 4.3.2.10). Catalysed by imidazole glycerol-phosphate synthase subunit HisF: hisF (F3K33_07055), hisF (F3K33_21910); imidazole glycerol-phosphate synthase subunit HisH: hisH (F3K33_07045), hisH (F3K33_21915).
6) D-erythro-1-(Imidazol-4-yl)glycerol 3-phosphate <=> 3-(Imidazol-4-yl)-2-oxopropyl phosphate. D-erythro-1-(Imidazol-4-yl)glycerol 3-phosphate <=> 3-(Imidazol-4-yl)-2-oxopropyl phosphate + H2O (R03457, EC 4.2.1.19). Catalysed by imidazoleglycerol-phosphate dehydratase: hisB (F3K33_07040).
7) 3-(Imidazol-4-yl)-2-oxopropyl phosphate <=> L-Histidinol phosphate. L-Histidinol phosphate + 2-Oxoglutarate <=> 3-(Imidazol-4-yl)-2-oxopropyl phosphate + L-Glutamate (R03243, EC 2.6.1.9). Catalysed by histidinol-phosphate aminotransferase: F3K33_07035, F3K33_08980.
8) L-Histidinol phosphate <=> L-Histidinol. L-Histidinol phosphate + H2O <=> L-Histidinol + Orthophosphate (R03013, EC 3.1.3.15). Catalysed by histidinol-phosphatase (PHP family): F3K33_05130, hisJ (F3K33_10510).
9) L-Histidinol <=> L-Histidinal. L-Histidinol + NAD+ <=> L-Histidinal + NADH + H+ (R03012, EC 1.1.1.23). Catalysed by histidinol dehydrogenase: hisD (F3K33_07030).
10) L-Histidinal <=> L-Histidine. L-Histidinal + H2O + NAD+ <=> L-Histidine + NADH + H+ (R01163, EC 1.1.1.23). Catalysed by histidinol dehydrogenase: hisD.

Glycolysis (Embden-Meyerhof pathway), glucose => pyruvate (module M00001, complete in this genome)
1) alpha-D-Glucose <=> alpha-D-Glucose 6-phosphate. ATP + alpha-D-Glucose <=> ADP + alpha-D-Glucose 6-phosphate (R01786, EC 2.7.1.2). Catalysed by glucokinase: F3K33_17830, F3K33_19445, F3K33_23280, F3K33_24150, F3K33_25125.
2) alpha-D-Glucose 6-phosphate <=> D-Fructose 6-phosphate (R13199, EC 5.3.1.9). Catalysed by glucose-6-phosphate isomerase: F3K33_01895.
3) D-Fructose 6-phosphate <=> D-Fructose 1,6-bisphosphate. ATP + D-Fructose 6-phosphate <=> ADP + D-Fructose 1,6-bisphosphate (R00756, EC 2.7.1.11). Catalysed by 6-phosphofructokinase 1: pfkA (F3K33_24895); ATP-dependent phosphofructokinase / diphosphate-dependent phosphofructokinase: F3K33_03350, F3K33_05240.
4) D-Fructose 1,6-bisphosphate <=> Glycerone phosphate + D-Glyceraldehyde 3-phosphate (R01068, EC 4.1.2.13). Catalysed by fructose-bisphosphate aldolase, class I: F3K33_15515; fructose-bisphosphate aldolase, class II: fba (F3K33_09435).
5) Glycerone phosphate <=> D-Glyceraldehyde 3-phosphate. D-Glyceraldehyde 3-phosphate <=> Glycerone phosphate (R01015, EC 5.3.1.1). Catalysed by triosephosphate isomerase (TIM): F3K33_03425.
6) D-Glyceraldehyde 3-phosphate <=> 3-Phospho-D-glyceroyl phosphate. D-Glyceraldehyde 3-phosphate + Orthophosphate + NAD+ <=> 3-Phospho-D-glyceroyl phosphate + NADH + H+ (R01061, EC 1.2.1.12). Catalysed by glyceraldehyde 3-phosphate dehydrogenase (phosphorylating): gap (F3K33_03415).
7) 3-Phospho-D-glyceroyl phosphate <=> 3-Phospho-D-glycerate. ATP + 3-Phospho-D-glycerate <=> ADP + 3-Phospho-D-glyceroyl phosphate (R01512, EC 2.7.2.3). Catalysed by phosphoglycerate kinase: F3K33_03420.
8) 3-Phospho-D-glycerate <=> 2-Phospho-D-glycerate. 2-Phospho-D-glycerate <=> 3-Phospho-D-glycerate (R01518, EC 5.4.2.11, 5.4.2.12). Catalysed by 2,3-bisphosphoglycerate-dependent phosphoglycerate mutase: gpmA (F3K33_08720); 2,3-bisphosphoglycerate-independent phosphoglycerate mutase: F3K33_03430; 2,3-bisphosphoglycerate-dependent phosphoglycerate mutase: F3K33_16065.
9) 2-Phospho-D-glycerate <=> Phosphoenolpyruvate. 2-Phospho-D-glycerate <=> Phosphoenolpyruvate + H2O (R00658, EC 4.2.1.11). Catalysed by enolase 1/2/3: F3K33_03440, F3K33_13750.
10) Phosphoenolpyruvate <=> Pyruvate. ATP + Pyruvate <=> ADP + Phosphoenolpyruvate (R00200, EC 2.7.1.40). Catalysed by pyruvate kinase: pyk (F3K33_02915), F3K33_07305, pyk (F3K33_24890).

Cobalamin biosynthesis, cobyrinate a,c-diamide => cobalamin (module M00122, complete in this genome)
1) Cob(II)yrinate a,c diamide <=> Adenosyl cobyrinate a,c diamide. 2 ATP + 2 Cob(II)yrinate a,c diamide + [Reduced NADPH---hemoprotein reductase] <=> 2 Triphosphate + 2 Adenosyl cobyrinate a,c diamide + [Oxidized NADPH---hemoprotein reductase] (R12184, EC 2.5.1.17). Catalysed by cob(I)alamin adenosyltransferase: F3K33_06765.
2) Adenosyl cobyrinate a,c diamide <=> Adenosyl cobyrinate hexaamide. Adenosyl cobyrinate a,c diamide + 4 L-Glutamine + 4 ATP + 4 H2O <=> Adenosyl cobyrinate hexaamide + 4 L-Glutamate + 4 Orthophosphate + 4 ADP (R05225, EC 6.3.5.10). Catalysed by adenosylcobyric acid synthase: F3K33_06810.
3) Adenosyl cobyrinate hexaamide <=> Adenosyl cobinamide. ATP + Adenosyl cobyrinate hexaamide + (R)-1-Aminopropan-2-ol <=> ADP + Orthophosphate + Adenosyl cobinamide (R07302, EC 6.3.1.10). Catalysed by adenosylcobinamide-phosphate synthase: F3K33_06790.
4) Adenosyl cobinamide <=> Adenosyl cobinamide phosphate. Adenosyl cobinamide + ATP <=> Adenosyl cobinamide phosphate + ADP (R05221, EC 2.7.1.156). Catalysed by adenosylcobinamide kinase / adenosylcobinamide-phosphate guanylyltransferase: F3K33_06770, F3K33_06780. Alternatively: Adenosyl cobinamide + GTP <=> Adenosyl cobinamide phosphate + GDP (R06558, EC 2.7.1.156). Catalysed by adenosylcobinamide kinase / adenosylcobinamide-phosphate guanylyltransferase: F3K33_06770, F3K33_06780.
Alternative to steps 3-4: Adenosyl cobyrinate hexaamide <=> Adenosyl cobinamide phosphate. Adenosyl cobyrinate hexaamide + D-1-Aminopropan-2-ol O-phosphate + ATP <=> Adenosyl cobinamide phosphate + ADP + Orthophosphate (R06529, EC 6.3.1.10). Catalysed by adenosylcobinamide-phosphate synthase: F3K33_06790.
5) Adenosyl cobinamide phosphate <=> Adenosine-GDP-cobinamide. Adenosyl cobinamide phosphate + GTP <=> Adenosine-GDP-cobinamide + Diphosphate (R05222, EC 2.7.7.62). Catalysed by adenosylcobinamide kinase / adenosylcobinamide-phosphate guanylyltransferase: F3K33_06770, F3K33_06780.
6) New starting compound: Dimethylbenzimidazole <=> N1-(5-Phospho-alpha-D-ribosyl)-5,6-dimethylbenzimidazole. Nicotinate D-ribonucleotide + Dimethylbenzimidazole <=> Nicotinate + N1-(5-Phospho-alpha-D-ribosyl)-5,6-dimethylbenzimidazole + H+ (R04148, EC 2.4.2.21). Catalysed by nicotinate-nucleotide--dimethylbenzimidazole phosphoribosyltransferase: cobT (F3K33_06760).
7) N1-(5-Phospho-alpha-D-ribosyl)-5,6-dimethylbenzimidazole <=> alpha-Ribazole. N1-(5-Phospho-alpha-D-ribosyl)-5,6-dimethylbenzimidazole + H2O <=> alpha-Ribazole + Orthophosphate (R04594, EC 3.1.3.73). Catalysed by alpha-ribazole phosphatase: F3K33_06785.
8) Adenosine-GDP-cobinamide + alpha-Ribazole <=> Cobamide coenzyme. Cobamide coenzyme + GMP <=> Adenosine-GDP-cobinamide + alpha-Ribazole (R05223, EC 2.7.8.26). Catalysed by adenosylcobinamide-GDP ribazoletransferase: F3K33_06775.

Riboflavin biosynthesis, plants and bacteria, GTP => riboflavin/FMN/FAD (module M00125, complete in this genome)
1) GTP <=> 2,5-Diamino-6-(5-phospho-D-ribosylamino)pyrimidin-4(3H)-one. GTP + 4 H2O <=> Formate + 2,5-Diamino-6-(5-phospho-D-ribosylamino)pyrimidin-4(3H)-one + 2 Orthophosphate (R00425, EC 3.5.4.25). Catalysed by 3,4-dihydroxy 2-butanone 4-phosphate synthase / GTP cyclohydrolase II: F3K33_06580.
2) 2,5-Diamino-6-(5-phospho-D-ribosylamino)pyrimidin-4(3H)-one <=> 5-Amino-6-(5'-phosphoribosylamino)uracil. 2,5-Diamino-6-(5-phospho-D-ribosylamino)pyrimidin-4(3H)-one + H2O <=> 5-Amino-6-(5'-phosphoribosylamino)uracil + Ammonia (R03459, EC 3.5.4.26). Catalysed by diaminohydroxyphosphoribosylaminopyrimidine deaminase / 5-amino-6-(5-phosphoribosylamino)uracil reductase: ribD (F3K33_06570).
3) 5-Amino-6-(5'-phosphoribosylamino)uracil <=> 5-Amino-6-(5'-phospho-D-ribitylamino)uracil. 5-Amino-6-(5'-phospho-D-ribitylamino)uracil + NADP+ <=> 5-Amino-6-(5'-phosphoribosylamino)uracil + NADPH + H+ (R03458, EC 1.1.1.193). Catalysed by diaminohydroxyphosphoribosylaminopyrimidine deaminase / 5-amino-6-(5-phosphoribosylamino)uracil reductase: ribD.
4) 5-Amino-6-(5'-phospho-D-ribitylamino)uracil <=> 5-Amino-6-(1-D-ribitylamino)uracil. 5-Amino-6-(5'-phospho-D-ribitylamino)uracil + H2O <=> 5-Amino-6-(1-D-ribitylamino)uracil + Orthophosphate (R07280, EC 3.1.3.104). Catalysed by 5-amino-6-(5-phospho-D-ribitylamino)uracil phosphatase: F3K33_12595.
5) New starting compound: D-Ribulose 5-phosphate <=> L-3,4-Dihydroxybutan-2-one 4-phosphate. D-Ribulose 5-phosphate <=> L-3,4-Dihydroxybutan-2-one 4-phosphate + Formate (R07281, EC 4.1.99.12). Catalysed by 3,4-dihydroxy 2-butanone 4-phosphate synthase / GTP cyclohydrolase II: F3K33_06580.
6) 5-Amino-6-(1-D-ribitylamino)uracil + L-3,4-Dihydroxybutan-2-one 4-phosphate <=> 6,7-Dimethyl-8-(D-ribityl)lumazine. 5-Amino-6-(1-D-ribitylamino)uracil + L-3,4-Dihydroxybutan-2-one 4-phosphate <=> 6,7-Dimethyl-8-(D-ribityl)lumazine + 2 H2O + Orthophosphate (R04457, EC 2.5.1.78). Catalysed by 6,7-dimethyl-8-ribityllumazine synthase: F3K33_06585.
7) 6,7-Dimethyl-8-(D-ribityl)lumazine <=> Riboflavin. 2 6,7-Dimethyl-8-(D-ribityl)lumazine <=> Riboflavin + 5-Amino-6-(1-D-ribitylamino)uracil (R00066, EC 2.5.1.9). Catalysed by riboflavin synthase: F3K33_06575.
8) Riboflavin <=> FMN. ATP + Riboflavin <=> ADP + FMN (R00549, EC 2.7.1.26). Catalysed by riboflavin kinase / FMN adenylyltransferase: F3K33_06480.
9) FMN <=> FAD. ATP + FMN <=> Diphosphate + FAD (R00161, EC 2.7.7.2). Catalysed by riboflavin kinase / FMN adenylyltransferase: F3K33_06480.

Methionine biosynthesis, aspartate => homoserine => methionine (module M00017, complete in this genome)
1) L-Aspartate <=> 4-Phospho-L-aspartate. ATP + L-Aspartate <=> ADP + 4-Phospho-L-aspartate (R00480, EC 2.7.2.4). Catalysed by aspartate kinase: dapG (F3K33_06505), F3K33_21525.
2) 4-Phospho-L-aspartate <=> L-Aspartate 4-semialdehyde. L-Aspartate 4-semialdehyde + Orthophosphate + NADP+ <=> 4-Phospho-L-aspartate + NADPH + H+ (R02291, EC 1.2.1.11). Catalysed by aspartate-semialdehyde dehydrogenase: asd (F3K33_03080), F3K33_08905.
3) L-Aspartate 4-semialdehyde <=> L-Homoserine. L-Homoserine + NAD+ <=> L-Aspartate 4-semialdehyde + NADH + H+ (R01773, EC 1.1.1.3). Catalysed by homoserine dehydrogenase: F3K33_08055. Alternatively: L-Homoserine + NADP+ <=> L-Aspartate 4-semialdehyde + NADPH + H+ (R01775, EC 1.1.1.3). Catalysed by homoserine dehydrogenase: F3K33_08055.
4) L-Homoserine <=> O-Succinyl-L-homoserine. Succinyl-CoA + L-Homoserine <=> CoA + O-Succinyl-L-homoserine (R01777, EC 2.3.1.46). Catalysed by homoserine O-succinyltransferase/O-acetyltransferase: metA (F3K33_06845).
5) O-Succinyl-L-homoserine <=> L-Cystathionine. O-Succinyl-L-homoserine + L-Cysteine <=> L-Cystathionine + Succinate (R03260, EC 2.5.1.48). Catalysed by cystathionine gamma-synthase: F3K33_01310.
6) From the product of step 3: L-Homoserine <=> O-Phospho-L-homoserine. ATP + L-Homoserine <=> ADP + O-Phospho-L-homoserine (R01771, EC 2.7.1.39). Catalysed by homoserine kinase: F3K33_06920.
7) O-Phospho-L-homoserine <=> L-Cystathionine. Reaction R13363. No gene is listed for this step.
8) L-Cystathionine <=> L-Homocysteine. L-Cystathionine + H2O <=> L-Homocysteine + Ammonia + Pyruvate (R01286, EC 4.4.1.13). Catalysed by cysteine-S-conjugate beta-lyase: F3K33_01315, F3K33_03575; cysteine-S-conjugate beta-lyase: F3K33_08825, F3K33_11305, F3K33_13645, F3K33_17950.
9) L-Homocysteine <=> L-Methionine. 5-Methyltetrahydrofolate + L-Homocysteine <=> Tetrahydrofolate + L-Methionine (R00946, EC 2.1.1.13). Catalysed by 5-methyltetrahydrofolate--homocysteine methyltransferase: F3K33_07245, metH (F3K33_15725); methionine synthase / methylenetetrahydrofolate reductase (NADH): F3K33_09065.

Deoxyribonucleotide biosynthesis, ADP/GDP/CDP/UDP => dATP/dGTP/dCTP/dUTP (module M00053, complete in this genome)
1) ADP <=> dADP. dADP + Thioredoxin disulfide + H2O <=> Thioredoxin + ADP (R02017, EC 1.17.4.1). Catalysed by ribonucleoside-diphosphate reductase alpha chain: F3K33_01135; ribonucleoside-diphosphate reductase beta chain: F3K33_01140.
2) dADP <=> dATP. ATP + dADP <=> ADP + dATP (R01137, EC 2.7.4.6). Catalysed by nucleoside-diphosphate kinase: F3K33_21670.
3) New starting compound: GDP <=> dGDP. dGDP + Thioredoxin disulfide + H2O <=> GDP + Thioredoxin (R02019, EC 1.17.4.1). Catalysed by ribonucleoside-diphosphate reductase alpha chain: F3K33_01135; ribonucleoside-diphosphate reductase beta chain: F3K33_01140.
4) dGDP <=> dGTP. ATP + dGDP <=> ADP + dGTP (R01857, EC 2.7.4.6). Catalysed by nucleoside-diphosphate kinase: F3K33_21670.
5) New starting compound: CDP <=> dCDP. dCDP + Thioredoxin disulfide + H2O <=> Thioredoxin + CDP (R02024, EC 1.17.4.1). Catalysed by ribonucleoside-diphosphate reductase alpha chain: F3K33_01135; ribonucleoside-diphosphate reductase beta chain: F3K33_01140.
6) dCDP <=> dCTP. ATP + dCDP <=> ADP + dCTP (R02326, EC 2.7.4.6). Catalysed by nucleoside-diphosphate kinase: F3K33_21670.
7) New starting compound: UDP <=> dUDP. dUDP + Thioredoxin disulfide + H2O <=> Thioredoxin + UDP (R02018, EC 1.17.4.1). Catalysed by ribonucleoside-diphosphate reductase alpha chain: F3K33_01135; ribonucleoside-diphosphate reductase beta chain: F3K33_01140.
8) dUDP <=> dUTP. ATP + dUDP <=> ADP + dUTP (R02331, EC 2.7.4.6). Catalysed by nucleoside-diphosphate kinase: F3K33_21670.

C5 isoprenoid biosynthesis, non-mevalonate pathway (module M00096, complete in this genome)
1) D-Glyceraldehyde 3-phosphate + Pyruvate <=> 1-Deoxy-D-xylulose 5-phosphate. Pyruvate + D-Glyceraldehyde 3-phosphate <=> 1-Deoxy-D-xylulose 5-phosphate + CO2 (R05636, EC 2.2.1.7). Catalysed by 1-deoxy-D-xylulose-5-phosphate synthase: dxs (F3K33_08440).
2) 1-Deoxy-D-xylulose 5-phosphate <=> 2-C-Methyl-D-erythritol 4-phosphate. 2-C-Methyl-D-erythritol 4-phosphate + NADP+ <=> 1-Deoxy-D-xylulose 5-phosphate + NADPH + H+ (R05688, EC 1.1.1.267). Catalysed by 1-deoxy-D-xylulose-5-phosphate reductoisomerase: F3K33_06425.
3) 2-C-Methyl-D-erythritol 4-phosphate <=> 4-(Cytidine 5'-diphospho)-2-C-methyl-D-erythritol. 2-C-Methyl-D-erythritol 4-phosphate + CTP <=> 4-(Cytidine 5'-diphospho)-2-C-methyl-D-erythritol + Diphosphate (R05633, EC 2.7.7.60). Catalysed by 2-C-methyl-D-erythritol 4-phosphate cytidylyltransferase: ispD (F3K33_00805).
4) 4-(Cytidine 5'-diphospho)-2-C-methyl-D-erythritol <=> 2-Phospho-4-(cytidine 5'-diphospho)-2-C-methyl-D-erythritol. 4-(Cytidine 5'-diphospho)-2-C-methyl-D-erythritol + ATP <=> 2-Phospho-4-(cytidine 5'-diphospho)-2-C-methyl-D-erythritol + ADP (R05634, EC 2.7.1.148). Catalysed by 4-diphosphocytidyl-2-C-methyl-D-erythritol kinase: F3K33_02270.
